A KEGG organism pathway
Organism: Bifidobacterium animalis subsp. lactis CNCM I-2494 (Prokaryotes > Bacteria > Actinomycetota > Bifidobacterium)
Projected from a reference pathway through KEGG orthologs, so not all of it need apply to this organism.
Only part of this genome's gene assignments is listed here.

[Reaction sequence 1]
1) D-Fructose 6-phosphate + D-Glyceraldehyde 3-phosphate <=> D-Erythrose 4-phosphate + D-Xylulose 5-phosphate (R01067, EC 2.2.1.1). Catalysed by transketolase: BALAC2494_01649.
2) D-Erythrose 4-phosphate + D-Fructose 6-phosphate <=> Sedoheptulose 7-phosphate + D-Glyceraldehyde 3-phosphate. Sedoheptulose 7-phosphate + D-Glyceraldehyde 3-phosphate <=> D-Erythrose 4-phosphate + D-Fructose 6-phosphate (R08575, EC 2.2.1.2). Catalysed by transaldolase: BALAC2494_00287.
3) Sedoheptulose 7-phosphate + D-Glyceraldehyde 3-phosphate <=> D-Ribose 5-phosphate + D-Xylulose 5-phosphate (R01641, EC 2.2.1.1). Catalysed by transketolase: BALAC2494_01649.
4) D-Xylulose 5-phosphate <=> D-Ribulose 5-phosphate. D-Ribulose 5-phosphate <=> D-Xylulose 5-phosphate (R01529, EC 5.1.3.1). Catalysed by ribulose-phosphate 3-epimerase: BALAC2494_00339.
5) D-Ribulose 5-phosphate <=> D-Ribose 5-phosphate. D-Ribose 5-phosphate <=> D-Ribulose 5-phosphate (R01056, EC 5.3.1.6). Catalysed by ribose 5-phosphate isomerase A: BALAC2494_00711.

[Reaction sequence 2]
1) Acetyl-CoA <=> Acetyl phosphate. Acetyl-CoA + Orthophosphate <=> CoA + Acetyl phosphate (R00230, EC 2.3.1.8). Catalysed by phosphate acetyltransferase: BALAC2494_00514.
2) Acetyl phosphate <=> Acetate. ATP + Acetate <=> ADP + Acetyl phosphate (R00315, EC 2.7.2.1). Catalysed by acetate kinase: BALAC2494_00513.

[Reaction sequence 3 (genes listed for only part of it)]
1) beta-D-Glucose 6-phosphate <=> D-Glucono-1,5-lactone 6-phosphate. beta-D-Glucose 6-phosphate + NADP+ <=> D-Glucono-1,5-lactone 6-phosphate + NADPH + H+ (R02736, EC 1.1.1.363, 1.1.1.49). Catalysed by glucose-6-phosphate 1-dehydrogenase: BALAC2494_00215. Alternatively: beta-D-Glucose 6-phosphate + NAD+ <=> D-Glucono-1,5-lactone 6-phosphate + NADH + H+ (R10907, EC 1.1.1.363). Catalysed by glucose-6-phosphate 1-dehydrogenase: BALAC2494_00215.
2) D-Glucono-1,5-lactone 6-phosphate <=> 6-Phospho-D-gluconate. Reaction R02035.
3) 6-Phospho-D-gluconate <=> D-Ribulose 5-phosphate. 6-Phospho-D-gluconate + NADP+ <=> D-Ribulose 5-phosphate + CO2 + NADPH + H+ (R01528, EC 1.1.1.44). Catalysed by 6-phosphogluconate dehydrogenase: BALAC2494_00212. Alternatively: 6-Phospho-D-gluconate + NAD+ <=> D-Ribulose 5-phosphate + CO2 + NADH + H+ (R10221, EC 1.1.1.343). Catalysed by 6-phosphogluconate dehydrogenase: BALAC2494_00212.
4) D-Ribulose 5-phosphate <=> D-Xylulose 5-phosphate. Reaction R01529 (BALAC2494_00339), as in step 4 of reaction sequence 1.
5) From the product of step 3: D-Ribulose 5-phosphate <=> D-Ribose 5-phosphate. Reaction R01056 (BALAC2494_00711), as in step 5 of reaction sequence 1.
6) D-Ribose 5-phosphate + D-Xylulose 5-phosphate <=> Sedoheptulose 7-phosphate + D-Glyceraldehyde 3-phosphate. Reaction R01641 (BALAC2494_01649), as in step 3 of reaction sequence 1.
7) Sedoheptulose 7-phosphate + D-Glyceraldehyde 3-phosphate <=> D-Erythrose 4-phosphate + D-Fructose 6-phosphate. Reaction R08575 (BALAC2494_00287), as in step 2 of reaction sequence 1.
8) D-Erythrose 4-phosphate + D-Xylulose 5-phosphate <=> D-Fructose 6-phosphate + D-Glyceraldehyde 3-phosphate. Reaction R01067 (BALAC2494_01649), as in step 1 of reaction sequence 1.
9) D-Fructose 6-phosphate <=> alpha-D-Glucose 6-phosphate. alpha-D-Glucose 6-phosphate <=> D-Fructose 6-phosphate (R13199, EC 5.3.1.9). Catalysed by glucose-6-phosphate isomerase: BALAC2494_00835.
10) alpha-D-Glucose 6-phosphate <=> beta-D-Glucose 6-phosphate (R02739, EC 5.3.1.9). Catalysed by glucose-6-phosphate isomerase: BALAC2494_00835.

[Reaction sequence 4 (genes listed for only part of it)]
1) CO2 + D-Ribulose 1,5-bisphosphate <=> 3-Phospho-D-glycerate. Reaction R00024.
2) 3-Phospho-D-glycerate <=> 3-Phospho-D-glyceroyl phosphate. ATP + 3-Phospho-D-glycerate <=> ADP + 3-Phospho-D-glyceroyl phosphate (R01512, EC 2.7.2.3). Catalysed by phosphoglycerate kinase: BALAC2494_00279.
3) 3-Phospho-D-glyceroyl phosphate <=> D-Glyceraldehyde 3-phosphate. D-Glyceraldehyde 3-phosphate + Orthophosphate + NAD+ <=> 3-Phospho-D-glyceroyl phosphate + NADH + H+ (R01061, EC 1.2.1.12). Catalysed by glyceraldehyde 3-phosphate dehydrogenase (phosphorylating): BALAC2494_00081.
4) D-Glyceraldehyde 3-phosphate <=> Glycerone phosphate (R01015, EC 5.3.1.1). Catalysed by triosephosphate isomerase (TIM): BALAC2494_00280.
5) D-Glyceraldehyde 3-phosphate + Glycerone phosphate <=> D-Fructose 1,6-bisphosphate. D-Fructose 1,6-bisphosphate <=> Glycerone phosphate + D-Glyceraldehyde 3-phosphate (R01068, EC 4.1.2.13). Catalysed by fructose-bisphosphate aldolase, class II: BALAC2494_00995.
6) D-Fructose 1,6-bisphosphate <=> D-Fructose 6-phosphate. Reaction R00762.
7) D-Fructose 6-phosphate + D-Glyceraldehyde 3-phosphate <=> D-Erythrose 4-phosphate + D-Xylulose 5-phosphate. Reaction R01067 (BALAC2494_01649), as in step 1 of reaction sequence 1.
8) D-Erythrose 4-phosphate + Glycerone phosphate <=> Sedoheptulose 1,7-bisphosphate. Sedoheptulose 1,7-bisphosphate <=> Glycerone phosphate + D-Erythrose 4-phosphate (R01829, EC 4.1.2.13). Catalysed by fructose-bisphosphate aldolase, class II: BALAC2494_00995.
9) From the product of step 7: D-Erythrose 4-phosphate + D-Fructose 6-phosphate <=> Sedoheptulose 7-phosphate + D-Glyceraldehyde 3-phosphate. Reaction R08575 (BALAC2494_00287), as in step 2 of reaction sequence 1.
10) From the product of step 8: Sedoheptulose 1,7-bisphosphate <=> Sedoheptulose 7-phosphate. Reaction R01845.
11) Sedoheptulose 7-phosphate + D-Glyceraldehyde 3-phosphate <=> D-Ribose 5-phosphate + D-Xylulose 5-phosphate. Reaction R01641 (BALAC2494_01649), as in step 3 of reaction sequence 1.
12) D-Ribose 5-phosphate <=> D-Ribulose 5-phosphate. Reaction R01056 (BALAC2494_00711), as in step 5 of reaction sequence 1.
13) From the product of step 11: D-Xylulose 5-phosphate <=> D-Ribulose 5-phosphate. Reaction R01529 (BALAC2494_00339), as in step 4 of reaction sequence 1.
14) D-Ribulose 5-phosphate <=> D-Ribulose 1,5-bisphosphate. Reaction R01523.

[Further reactions]
* Acetyl-CoA <=> Malonyl-CoA. ATP + Acetyl-CoA + HCO3- <=> ADP + Orthophosphate + Malonyl-CoA (R00742, EC 6.4.1.2). Catalysed by acetyl-CoA/propionyl-CoA/long-chain acyl-CoA carboxylase, biotin carboxylase, biotin carboxyl carrier protein: BALAC2494_00814, BALAC2494_00982.
* Propanoyl-CoA <=> (S)-Methylmalonyl-CoA. ATP + Propanoyl-CoA + HCO3- <=> ADP + Orthophosphate + (S)-Methylmalonyl-CoA (R01859, EC 6.4.1.3). Catalysed by propionyl-CoA carboxylase beta subunit: BALAC2494_00813; acetyl-CoA/propionyl-CoA/long-chain acyl-CoA carboxylase, biotin carboxylase, biotin carboxyl carrier protein: BALAC2494_00814, BALAC2494_00982.
* Succinate <=> Fumarate. Quinone + Succinate <=> Hydroquinone + Fumarate (R02164, EC 1.3.5.1). Catalysed by succinate dehydrogenase flavoprotein subunit: BALAC2494_00175; succinate dehydrogenase iron-sulfur subunit: BALAC2494_00174.
* Acetaldehyde <=> Acetyl-CoA. Acetaldehyde + CoA + NAD+ <=> Acetyl-CoA + NADH + H+ (R00228, EC 1.2.1.10). Catalysed by acetaldehyde dehydrogenase / alcohol dehydrogenase: BALAC2494_00754.
* Phosphoenolpyruvate <=> Oxaloacetate. Orthophosphate + Oxaloacetate <=> H2O + Phosphoenolpyruvate + CO2 (R00345, EC 4.1.1.31). Catalysed by phosphoenolpyruvate carboxylase: BALAC2494_01051.
* Succinate <=> Succinyl-CoA. ATP + Succinate + CoA <=> ADP + Orthophosphate + Succinyl-CoA (R00405, EC 6.2.1.5). Catalysed by succinyl-CoA synthetase alpha subunit: BALAC2494_00306; succinyl-CoA synthetase beta subunit: BALAC2494_00305.
* 2-Oxoglutarate <=> Isocitrate. Isocitrate + NADP+ <=> 2-Oxoglutarate + CO2 + NADPH + H+ (R00267, EC 1.1.1.42). Catalysed by isocitrate dehydrogenase: BALAC2494_00362.
* Isocitrate <=> cis-Aconitate. Isocitrate <=> cis-Aconitate + H2O (R01900, EC 4.2.1.3). Catalysed by aconitate hydratase: BALAC2494_00108.
* cis-Aconitate <=> Citrate. Citrate <=> cis-Aconitate + H2O (R01325, EC 4.2.1.3). Catalysed by aconitate hydratase: BALAC2494_00108.
* Oxaloacetate + Acetyl-CoA <=> Citrate. Citrate + CoA <=> Acetyl-CoA + H2O + Oxaloacetate (R00351, EC 2.3.3.1). Catalysed by citrate synthase: BALAC2494_00587.
* Isocitrate <=> Oxalosuccinate. Isocitrate + NADP+ <=> Oxalosuccinate + NADPH + H+ (R01899, EC 1.1.1.42). Catalysed by isocitrate dehydrogenase: BALAC2494_00362.
* Oxalosuccinate <=> 2-Oxoglutarate. Oxalosuccinate <=> 2-Oxoglutarate + CO2 (R00268, EC 1.1.1.42). Catalysed by isocitrate dehydrogenase: BALAC2494_00362.
* 2-Oxoglutarate <=> L-Glutamate. L-Glutamate + NADP+ + H2O <=> 2-Oxoglutarate + Ammonia + NADPH + H+ (R00248, EC 1.4.1.13, 1.4.1.4). Catalysed by glutamate dehydrogenase (NADP+): BALAC2494_01098; glutamate synthase (NADPH) large chain: BALAC2494_00188; glutamate synthase (NADPH) small chain: BALAC2494_00189.
* 2-Phospho-D-glycerate <=> Phosphoenolpyruvate. 2-Phospho-D-glycerate <=> Phosphoenolpyruvate + H2O (R00658, EC 4.2.1.11). Catalysed by enolase 1/2/3: BALAC2494_00233.
* Formate + Tetrahydrofolate <=> 10-Formyltetrahydrofolate. Tetrahydrofolate + Formate + ATP <=> ADP + Orthophosphate + 10-Formyltetrahydrofolate (R00943, EC 6.3.4.3). Catalysed by formate--tetrahydrofolate ligase: BALAC2494_00894.
* 10-Formyltetrahydrofolate <=> 5,10-Methenyltetrahydrofolate. 5,10-Methenyltetrahydrofolate + H2O <=> 10-Formyltetrahydrofolate + H+ (R01655, EC 3.5.4.9). Catalysed by methylenetetrahydrofolate dehydrogenase (NADP+) / methenyltetrahydrofolate cyclohydrolase: BALAC2494_00312.
* 5,10-Methenyltetrahydrofolate <=> 5,10-Methylenetetrahydrofolate. 5,10-Methylenetetrahydrofolate + NADP+ <=> 5,10-Methenyltetrahydrofolate + NADPH (R01220, EC 1.5.1.5). Catalysed by methylenetetrahydrofolate dehydrogenase (NADP+) / methenyltetrahydrofolate cyclohydrolase: BALAC2494_00312.
* 5,10-Methylenetetrahydrofolate <=> 5-Methyltetrahydrofolate. 5-Methyltetrahydrofolate + NAD+ <=> 5,10-Methylenetetrahydrofolate + NADH + H+ (R07168, EC 1.5.1.54). Catalysed by methylenetetrahydrofolate reductase (NADH): BALAC2494_00249.
* L-Aspartate <=> 4-Phospho-L-aspartate. ATP + L-Aspartate <=> ADP + 4-Phospho-L-aspartate (R00480, EC 2.7.2.4). Catalysed by aspartate kinase: BALAC2494_00909.
* 4-Phospho-L-aspartate <=> L-Aspartate 4-semialdehyde. L-Aspartate 4-semialdehyde + Orthophosphate + NADP+ <=> 4-Phospho-L-aspartate + NADPH + H+ (R02291, EC 1.2.1.11). Catalysed by aspartate-semialdehyde dehydrogenase: BALAC2494_00907.
* L-Ribulose 5-phosphate <=> D-Xylulose 5-phosphate (R05850, EC 5.1.3.4). Catalysed by L-ribulose-5-phosphate 4-epimerase: BALAC2494_01054.
* (Z)-But-2-ene-1,2,3-tricarboxylate <=> (2S,3R)-3-Hydroxybutane-1,2,3-tricarboxylate. (2S,3R)-3-Hydroxybutane-1,2,3-tricarboxylate <=> (Z)-But-2-ene-1,2,3-tricarboxylate + H2O (R04425, EC 4.2.1.99). Catalysed by aconitate hydratase A / 2-methylisocitrate dehydratase: BALAC2494_00108.
* Pyruvate <=> Phosphoenolpyruvate. ATP + Pyruvate <=> ADP + Phosphoenolpyruvate (R00200, EC 2.7.1.40). Catalysed by pyruvate kinase: BALAC2494_00317.
* Pyruvate <=> Acetyl-CoA. Pyruvate + CoA + NAD+ <=> Acetyl-CoA + CO2 + NADH + H+ (R00209, EC 1.2.1.104). Catalysed by dihydrolipoyl dehydrogenase: BALAC2494_00423.
* Pyruvate <=> Acetyl-CoA. Acetyl-CoA + Formate <=> CoA + Pyruvate (R00212, EC 2.3.1.54). Catalysed by formate C-acetyltransferase: BALAC2494_00162.
* L-Glutamate <=> L-Glutamine. 2 L-Glutamate + NADP+ <=> L-Glutamine + 2-Oxoglutarate + NADPH + H+ (R00114, EC 1.4.1.13). Catalysed by glutamate synthase (NADPH) large chain: BALAC2494_00188; glutamate synthase (NADPH) small chain: BALAC2494_00189.
* 2-Oxoglutarate <=> Succinyl-CoA. 2-Oxoglutarate + CoA + NAD+ <=> Succinyl-CoA + CO2 + NADH + H+ (R08549, EC 1.2.1.105). Catalysed by dihydrolipoyl dehydrogenase: BALAC2494_00423.
* L-Glutamate <=> L-Glutamyl-tRNA(Glu). tRNA(Glu) + L-Glutamate + ATP <=> L-Glutamyl-tRNA(Glu) + Diphosphate + AMP (R05578, EC 6.1.1.17). Catalysed by glutamyl-tRNA synthetase: BALAC2494_00886.
* 3-Phospho-D-glycerate <=> 3-Phosphonooxypyruvate. 3-Phospho-D-glycerate + NAD+ <=> 3-Phosphonooxypyruvate + NADH + H+ (R01513, EC 1.1.1.95). Catalysed by D-3-phosphoglycerate dehydrogenase / 2-oxoglutarate reductase: BALAC2494_00034.
* D-Fructose 6-phosphate <=> D-Erythrose 4-phosphate. D-Fructose 6-phosphate + Orthophosphate <=> Acetyl phosphate + D-Erythrose 4-phosphate + H2O (R00761, EC 4.1.2.22). Catalysed by xylulose-5-phosphate/fructose-6-phosphate phosphoketolase: BALAC2494_00515.
* D-Ribose 5-phosphate <=> 5-Phospho-alpha-D-ribose 1-diphosphate. ATP + D-Ribose 5-phosphate <=> AMP + 5-Phospho-alpha-D-ribose 1-diphosphate (R01049, EC 2.7.6.1). Catalysed by ribose-phosphate pyrophosphokinase: BALAC2494_00383, BALAC2494_01898.
* 2-Phospho-D-glycerate <=> 3-Phospho-D-glycerate (R01518, EC 5.4.2.11). Catalysed by 2,3-bisphosphoglycerate-dependent phosphoglycerate mutase: BALAC2494_00377, BALAC2494_00671.
* alpha-D-Glucose 6-phosphate <=> beta-D-Fructose 6-phosphate (R02740, EC 5.3.1.9). Catalysed by glucose-6-phosphate isomerase: BALAC2494_00835.
* L-Aspartate 4-semialdehyde <=> (2S,4S)-4-Hydroxy-2,3,4,5-tetrahydrodipicolinate. L-Aspartate 4-semialdehyde + Pyruvate <=> (2S,4S)-4-Hydroxy-2,3,4,5-tetrahydrodipicolinate + H2O (R10147, EC 4.3.3.7). Catalysed by 4-hydroxy-tetrahydrodipicolinate synthase: BALAC2494_01399.
* Ammonia <=> L-Glutamine. ATP + L-Glutamate + Ammonia <=> ADP + Orthophosphate + L-Glutamine (R00253, EC 6.3.1.2). Catalysed by glutamine synthetase: BALAC2494_00025, BALAC2494_01665.
* O-Succinyl-L-homoserine + Hydrogen sulfide <=> L-Homocysteine + Succinate (R01288, EC 2.5.1.48). Catalysed by cystathionine gamma-synthase: BALAC2494_00564.
* D-Glucose 1-phosphate <=> UDP-glucose. UTP + D-Glucose 1-phosphate <=> Diphosphate + UDP-glucose (R00289, EC 2.7.7.9). Catalysed by UTP--glucose-1-phosphate uridylyltransferase: BALAC2494_00322.
* UDP-glucose <=> UDP-glucuronate. UDP-glucose + H2O + 2 NAD+ <=> UDP-glucuronate + 2 NADH + 2 H+ (R00286, EC 1.1.1.22). Catalysed by UDPglucose 6-dehydrogenase: BALAC2494_01346.
* Ethanol <=> Acetaldehyde. Ethanol + NAD+ <=> Acetaldehyde + NADH + H+ (R00754, EC 1.1.1.1). Catalysed by acetaldehyde dehydrogenase / alcohol dehydrogenase: BALAC2494_00754.
* D-Fructose 1-phosphate <=> Glycerone phosphate. D-Fructose 1-phosphate <=> Glycerone phosphate + D-Glyceraldehyde (R02568, EC 4.1.2.13). Catalysed by fructose-bisphosphate aldolase, class II: BALAC2494_00995.
* alpha-D-Glucose <=> beta-D-Glucose (R01602, EC 5.1.3.3). Catalysed by aldose 1-epimerase: BALAC2494_00077.
* D-Glucose 1-phosphate <=> alpha-D-Glucose 6-phosphate (R00959, EC 5.4.2.2). Catalysed by phosphoglucomutase: BALAC2494_00706.
* Butanal <=> Butanoyl-CoA. Butanal + CoA + NAD+ <=> Butanoyl-CoA + NADH + H+ (R01172, EC 1.2.1.10). Catalysed by acetaldehyde dehydrogenase / alcohol dehydrogenase: BALAC2494_00754.
* Pyridoxine <=> Pyridoxal. Pyridoxine + NADP+ <=> Pyridoxal + NADPH + H+ (R01708, EC 1.1.1.65). Catalysed by pyridoxine 4-dehydrogenase: BALAC2494_00800.
* L-Homoserine <=> O-Phospho-L-homoserine. ATP + L-Homoserine <=> ADP + O-Phospho-L-homoserine (R01771, EC 2.7.1.39). Catalysed by homoserine kinase: BALAC2494_01324.
* O-Phospho-L-homoserine <=> L-Threonine. O-Phospho-L-homoserine + H2O <=> L-Threonine + Orthophosphate (R01466, EC 4.2.3.1). Catalysed by threonine synthase: BALAC2494_00387.
* L-Threonine <=> Glycine. L-Threonine <=> Glycine + Acetaldehyde (R00751, EC 4.1.2.48). Catalysed by threonine aldolase: BALAC2494_00512.
* L-Homoserine <=> L-Aspartate 4-semialdehyde. L-Homoserine + NAD+ <=> L-Aspartate 4-semialdehyde + NADH + H+ (R01773, EC 1.1.1.3). Catalysed by homoserine dehydrogenase: BALAC2494_01323.
* L-Homoserine <=> L-Aspartate 4-semialdehyde. L-Homoserine + NADP+ <=> L-Aspartate 4-semialdehyde + NADPH + H+ (R01775, EC 1.1.1.3). Catalysed by homoserine dehydrogenase: BALAC2494_01323.
* L-Homoserine <=> O-Succinyl-L-homoserine. Succinyl-CoA + L-Homoserine <=> CoA + O-Succinyl-L-homoserine (R01777, EC 2.3.1.46). Catalysed by homoserine O-succinyltransferase/O-acetyltransferase: BALAC2494_01298.
* (S)-Lactate <=> Pyruvate. (S)-Lactate + NAD+ <=> Pyruvate + NADH + H+ (R00703, EC 1.1.1.27). Catalysed by L-lactate dehydrogenase: BALAC2494_00029, BALAC2494_00809.
* LL-2,6-Diaminoheptanedioate <=> meso-2,6-Diaminoheptanedioate (R02735, EC 5.1.1.7). Catalysed by diaminopimelate epimerase: BALAC2494_01453.
* meso-2,6-Diaminoheptanedioate <=> L-Lysine. meso-2,6-Diaminoheptanedioate <=> L-Lysine + CO2 (R00451, EC 4.1.1.20). Catalysed by diaminopimelate decarboxylase: BALAC2494_01747.
* 2-Carboxy-2,5-dihydro-5-oxofuran-2-acetate <=> 2-Oxo-2,3-dihydrofuran-5-acetate. 2-Carboxy-2,5-dihydro-5-oxofuran-2-acetate <=> 2-Oxo-2,3-dihydrofuran-5-acetate + CO2 (R03470, EC 4.1.1.44). Catalysed by 4-carboxymuconolactone decarboxylase: BALAC2494_00269, BALAC2494_01887.
* O-Phospho-L-serine <=> 3-Phosphonooxypyruvate. O-Phospho-L-serine + 2-Oxoglutarate <=> 3-Phosphonooxypyruvate + L-Glutamate (R04173, EC 2.6.1.52). Catalysed by phosphoserine aminotransferase: BALAC2494_00664.
* 2,3,4,5-Tetrahydrodipicolinate <=> (2S,4S)-4-Hydroxy-2,3,4,5-tetrahydrodipicolinate. 2,3,4,5-Tetrahydrodipicolinate + NAD+ + H2O <=> (2S,4S)-4-Hydroxy-2,3,4,5-tetrahydrodipicolinate + NADH + H+ (R04198, EC 1.17.1.8). Catalysed by 4-hydroxy-tetrahydrodipicolinate reductase: BALAC2494_01398.
* 2,3,4,5-Tetrahydrodipicolinate <=> (2S,4S)-4-Hydroxy-2,3,4,5-tetrahydrodipicolinate. 2,3,4,5-Tetrahydrodipicolinate + NADP+ + H2O <=> (2S,4S)-4-Hydroxy-2,3,4,5-tetrahydrodipicolinate + NADPH + H+ (R04199, EC 1.17.1.8). Catalysed by 4-hydroxy-tetrahydrodipicolinate reductase: BALAC2494_01398.
* 2,3,4,5-Tetrahydrodipicolinate <=> N-Succinyl-2-L-amino-6-oxoheptanedioate. Succinyl-CoA + 2,3,4,5-Tetrahydrodipicolinate + H2O <=> CoA + N-Succinyl-2-L-amino-6-oxoheptanedioate (R04365, EC 2.3.1.117). Catalysed by 2,3,4,5-tetrahydropyridine-2,6-dicarboxylate N-succinyltransferase: BALAC2494_00585.
* N-Succinyl-LL-2,6-diaminoheptanedioate <=> N-Succinyl-2-L-amino-6-oxoheptanedioate. N-Succinyl-LL-2,6-diaminoheptanedioate + 2-Oxoglutarate <=> N-Succinyl-2-L-amino-6-oxoheptanedioate + L-Glutamate (R04475, EC 2.6.1.17). Catalysed by acetylornithine/N-succinyldiaminopimelate aminotransferase: BALAC2494_00405.
* Chloroacetic acid <=> Glycolate. Chloroacetic acid + H2O <=> Glycolate + Hydrochloric acid (R05287, EC 3.8.1.2). Catalysed by 2-haloacid dehalogenase: BALAC2494_00263, BALAC2494_00642, BALAC2494_01019.
* trans-3-Chloro-2-propene-1-ol <=> trans-3-Chloroallyl aldehyde. trans-3-Chloro-2-propene-1-ol + NAD+ <=> trans-3-Chloroallyl aldehyde + NADH + H+ (R05233, EC 1.1.1.1). Catalysed by acetaldehyde dehydrogenase / alcohol dehydrogenase: BALAC2494_00754.
* cis-3-Chloro-2-propene-1-ol <=> cis-3-Chloroallyl aldehyde. cis-3-Chloro-2-propene-1-ol + NAD+ <=> cis-3-Chloroallyl aldehyde + NADH + H+ (R05234, EC 1.1.1.1). Catalysed by acetaldehyde dehydrogenase / alcohol dehydrogenase: BALAC2494_00754.
* 1-Hydroxymethylnaphthalene <=> 1-Naphthaldehyde. 1-Hydroxymethylnaphthalene + NAD+ <=> 1-Naphthaldehyde + NADH + H+ (R06917, EC 1.1.1.1). Catalysed by acetaldehyde dehydrogenase / alcohol dehydrogenase: BALAC2494_00754.
* (2-Naphthyl)methanol <=> 2-Naphthaldehyde. (2-Naphthyl)methanol + NAD+ <=> 2-Naphthaldehyde + NADH + H+ (R06927, EC 1.1.1.1). Catalysed by acetaldehyde dehydrogenase / alcohol dehydrogenase: BALAC2494_00754.

The pathway described above: Microbial metabolism in diverse environments - Bifidobacterium animalis subsp. lactis CNCM I-2494
KEGG pathway bnm01120
Class: Pathway map

[Modules complete in this genome]
* Pentose phosphate pathway, non-oxidative phase, fructose-6P => ribose-5P (M00007)
* Phosphate acetyltransferase-acetate kinase pathway, acetyl-CoA => acetate (M00579)
